One subsystem of AGORA2 Staphylococcus aureus PPUKM 775 2009, a genome-scale metabolic model of Staphylococcus aureus PPUKM 775 2009, version 2.01: 3 reactions and 2 genes.

- Nicotinamide adenine dinucleotide - reduced + 2 Nitric oxide + 2 O2 => proton + Nicotinamide adenine dinucleotide + 2 Nitrate in the cytosol. nitric oxide dioxygenase (EC 1.14.12.17), encoded by 1235278.3.227_88.peg.
- Nicotinamide adenine dinucleotide phosphate - reduced + 2 Nitric oxide + 2 O2 => proton + Nicotinamide adenine dinucleotide phosphate + 2 Nitrate in the cytosol. nitric oxide dioxygenase (EC 1.14.12.17), encoded by 1235278.3.227_88.peg.
- Menaquinol 8 [cytosol] + 2 Nitric oxide [extracellular space] => Water [extracellular space] + Menaquinone 8 [cytosol] + Nitrous oxide [extracellular space]. Nitric oxide reductase (Menaquinol), encoded by 1235278.3.254.peg.

Genes: 1235278.3.227_88.peg, 1235278.3.254.peg

Subsystem: Nitrogen metabolism